One subsystem of SRR9220777.asm1 (Gibbons-Lab/2021_microbiome_course_data), a genome-scale metabolic model of an organism or community that the file does not name: 4 reactions and 2 genes.
The model file names no subsystems; reactions are grouped by the subsystem or pathway that their identifiers have in BiGG, VMH, KEGG or MetaCyc, so a group may be only a fragment of its pathway.

reaction | equation | compartment | EC | gene rule | PMID
Galactose-6-phosphate isomerase | D-Galactose 6-phosphate <-> D-Tagatose 6-phosphate | cytosol | - | - | -
Aldose 1-epimerase (galactose) | Beta D-Galactose -> D-Galactose | cytosol | 5.1.3.3 | - | -
Galactose 1 phosphate uridylyltransferase | Alpha-D-Galactose 1-phosphate + H+ + UTP <-> Diphosphate + UDPgalactose | cytosol | 2.7.7.10, 2.7.7.64 | k141_18_35 | -
Raffinose galactohydrolase | H2O + Raffinose -> D-Galactose + Sucrose | cytosol | 3.2.1.22 | k141_22_4 | -

Subsystem: Galactose metabolism